Organism: Rattus norvegicus
Category: Metabolic

Summary
A triglyceride (TG, triacylglycerol, TAG, or triacylglyceride) is an ester derived from glycerol and three fatty acids. Triglycerides are the main constituents of body fat in humans and other animals, as well as vegetable fat. They are also present in the blood to enable the bidirectional transference of adipose fat and blood glucose from the liver, and are a major component of human skin oils (Wikipedia). De novo biosynthesis of triglycerides is also known as the phosphatidic acid pathway, and it is mainly associated with the liver and adipose tissue. All membrane-localized enzymes are coloured dark green in the image. First, dihydroxyacetone phosphate (or glycerone phosphate) from glycolysis is used by the cytosolic enzyme glycerol-3-phosphate dehydrogenase [NAD(+)] to synthesize sn-glycerol 3-phosphate. Second, the mitochondrial outer membrane enzyme glycerol-3-phosphate acyltransferase esterifies an acyl-group to the sn-1 position of sn-glycerol 3-phosphate to form 1-acyl-sn-glycerol 3-phosphate (lysophosphatidic acid or LPA). The next three steps are localized to the endoplasmic reticulum membrane. The enzyme 1-acyl-sn-glycerol-3-phosphate acyltransferase converts LPA into phosphatidic acid (1,2-diacyl-sn-glycerol 3-phosphate) by esterifying an acyl-group to the sn-2 position of the glycerol backbone. Next, magnesium-dependent phosphatidate phosphatase catalyzes the conversion of phosphatidic acid into diacylglycerol. Last, the enzyme diacylglycerol O-acyltransferase synthesizes triacylglycerol from diacylglycerol and a fatty acyl-CoA.

Reactions
1. NADH + Dihydroxyacetone phosphate + Hydrogen Ion => NAD + Glycerol 3-phosphate; catalyst: Glycerol-3-phosphate dehydrogenase [NAD(+)], cytoplasmic (Gpd1l)
2. Octanoyl-CoA + Glycerol 3-phosphate => Coenzyme A + LPA(8:0/0:0); catalyst: Glycerol-3-phosphate acyltransferase 2, mitochondrial (Gpat2)
3. Transport: LPA(8:0/0:0) [Mitochondrial Outer Membrane] => LPA(8:0/0:0) [Endoplasmic Reticulum Membrane]
4. LPA(8:0/0:0) + Nonadecanoyl-CoA => Coenzyme A + PA(8:0/19:0); catalyst: 1-acylglycerol-3-phosphate O-acyltransferase 1
5. Water + PA(8:0/19:0) => DG(8:0/19:0/0:0) + Phosphate; catalyst: Lipin 2
6. Decanoyl-CoA + DG(8:0/19:0/0:0) => Coenzyme A + TG(8:0/19:0/10:0); catalyst: Diacylglycerol O-acyltransferase (Dgat1)

Linked pathways
Glycolysis via Dihydroxyacetone phosphate

Proteins
Glycerol-3-phosphate dehydrogenase [NAD(+)] (Gpd1l, D3ZAP9); Glycerol-3-phosphate acyltransferase 2, mitochondrial (Gpat2, D3ZI76); 1-acylglycerol-3-phosphate O-acyltransferase 1; Lipin 2; Diacylglycerol O-acyltransferase 1 (Dgat1, Q9ERM3)

Metabolites
Coenzyme A; DG(8:0/19:0/0:0); Decanoyl-CoA; Dihydroxyacetone phosphate; Glycerol 3-phosphate; Hydrogen Ion; LPA(8:0/0:0); NAD; NADH; Nonadecanoyl-CoA; Octanoyl-CoA; PA(8:0/19:0); Phosphate; TG(8:0/19:0/10:0); Water

Pathway: De Novo Triacylglycerol Biosynthesis TG(8:0/19:0/10:0) (SMP0104785, PW105826)